L_lactis_fbc_delGLNS_delGLUSx_delGLUSy (behzadk/ParaGEM), a genome-scale metabolic model of an organism or community that the file does not name: subsystems with one or two reactions
The model file names no subsystems; reactions are grouped by the subsystem or pathway that their identifiers have in BiGG, VMH, KEGG or MetaCyc, so a group may be only a fragment of its pathway.

- 2-Oxoglutarate + H+ + Isochorismate -> 2-Succinyl-6-hydroxy-2,4-cyclohexadiene-1-carboxylate + CO2 + Pyruvate in the cytosol. 2 succinyl 6 hydroxy 2 4 cyclohexadiene 1 carboxylate synthase (EC 2.2.1.9, 2.5.1.64, 4.1.1.71), encoded by AAK04829_1.
Subsystem: Ubiquinone and other terpenoid-quinone biosynthesis

- Succinyl-CoA + 3-Oxoadipate -> 3-Oxoadipyl-CoA + Succinate in the cytosol. 3-oxoadipate CoA-transferase (EC 2.8.3.6), no gene assigned.
Subsystem: Aromatic Compounds Degradation, B Ketoadipate pathway

- CoA + 3-Oxoadipyl-CoA -> Acetyl-CoA + Succinyl-CoA in the cytosol. 3-oxoadipyl-CoA thiolase (EC 2.3.1.174), encoded by AAK05669_1.
Subsystem: Benzoate degradation

- (S)-2-Acetolactate + H+ -> CO2 + R Acetoin in the cytosol. Acetolactate decarboxylase (EC 4.1.1.5), encoded by AAK05326_1.
Subsystem: Carbohydrate Metabolism

- Acyl carrier protein + H2O -> Apoprotein + H+ + Pantetheine 4'-phosphate in the cytosol. [acyl-carrier-protein] phosphodiesterase (EC 3.1.4.14), encoded by AAK04479_1.
Subsystem: Vitamins & Cofactor Biosynthesis

- Acetyl phosphate + H2O -> Acetate + H+ + Phosphate in the cytosol. Acylphosphatase (2) (EC 3.6.1.7), encoded by AAK04704_1.
Subsystem: Pyruvate Met

- DAMP + DATP <-> 2 DADP in the cytosol. Adenylate kinase (d form), encoded by AAK06175_1.
Subsystem: Nucleotides

- 5-amino-1-(5-phospho-D-ribosyl)imidazole + ATP + CO2 + H2O -> 5-amino-1-(5-phospho-D-ribosyl)imidazole-4-carboxylate + ADP + 2 H+ + Phosphate in the cytosol. Phosphoribosylaminoimidazole carboxylase  ATP dependent, encoded by AAK05609_1 and AAK05610_1.
Subsystem: Purine metabolism (De novo)

- 5-amino-1-(5-phospho-D-ribosyl)imidazole + CO2 <-> 5-amino-1-(5-phospho-D-ribosyl)imidazole-4-carboxylate + H+ in the cytosol. Phosphoribosylaminoimidazole carboxylase (EC 4.1.1.21), no gene assigned.
Subsystem: IMP Biosynthesis

- Formaldehyde + H2O + NAD+ -> Formate + 2 H+ + NADH in the cytosol. Aldehyde dehydrogenase  formaldehyde  NAD (EC 1.2.1.46), encoded by AAK05647_1.
Subsystem: Redox Metabolism

- 199 H2O + Amylose (n=300 repeat units, alpha-1,4-glc) -> 100 D-Glucose + 100 Maltose in the extracellular space. Amylose hydrolysis by alpha-1,4-amylase, encoded by AAK05777_1.
Subsystem: Starch metabolism

- Chorismate + Ammonium -> Anthranilate + H+ + H2O + Pyruvate in the cytosol. Anthranilate synthase 2 (EC 4.1.3.27), encoded by AAK05567_1 and AAK05568_1.
Subsystem: Phenylalanine, tyrosine and tryptophan biosynthesis

- Adenosine 5'-phosphosulfate + Reduced thioredoxin -> AMP + 2 H+ + Sulfite + Oxidized thioredoxin in the cytosol. Adenosine 5'-phosphosulfate reductase; (EC 1.8.4.10), no gene assigned.
Subsystem: Sulfur metabolism

- Ornithine [cytosol] + L-Arginine [extracellular space] <-> L-Arginine [cytosol] + Ornithine [extracellular space]. Arginine/ornithine antiporter, encoded by AAK06133_1.
Subsystem: ARG transport

- Betaine aldehyde + H2O + NADP+ -> Glycine betaine + 2 H+ + NADPH in the cytosol. Betaine-aldehyde dehydrogenase (EC 1.2.1.8), no gene assigned.
Subsystem: Alternate Carbon and Nitrogen source, Amines and Polyamines Metabolism

- ATP + CO2 + Ammonium <-> ADP + Carbamoyl phosphate + 2 H+ in the cytosol. Carbamate kinase (EC 2.7.2.2), encoded by AAK06131_1 or AAK06132_1.
- 3 Menaquinol 8 [cytosol] + 2 H+ [periplasm] + Nitrite [periplasm] -> 3 Menaquinone 8 [cytosol] + 2 H2O [periplasm] + Ammonium [periplasm]. Nitrite Reductase (Menaquinole-8, periplasm), no gene assigned.
Subsystem: Nitrogen metabolism

- Choline + NAD+ -> Betaine aldehyde + H+ + NADH in the cytosol. Choline dehydrogenase (EC 1.1.1.1), encoded by AAK06253_1.
- D-Alanine + H2O + O2 -> Hydrogen peroxide + Ammonium + Pyruvate in the cytosol. D amino acid oxidase (EC 1.4.3.3), encoded by AAK05971_1.
Subsystem: Other Amino Acid Metabolism

- ATP + Deoxyadenosine -> ADP + DAMP + H+ in the cytosol. Deoxyadenosine kinase (EC 2.7.1.76), encoded by AAK04593_1.
- ATP + IDP -> ADP + ITP in the cytosol. Nucleoside diphosphate kinase  ATPIDP (EC 2.7.4.6), no gene assigned.
Subsystem: Purine metabolism

- ATP + Dihydroxyacetone -> ADP + Dihydroxyacetone phosphate + H+ in the cytosol. Dihydroxyacetone kinase (EC 2.7.1.29), encoded by AAK04346_1 or AAK05285_1.
Subsystem: Glycerolipid metabolism

- Dihydroneopterin -> Glycolaldehyde + 2 Amino 4 hydroxy 6 hydroxymethyl 7 8 dihydropteridine in the cytosol. Dihydroneopterin aldolase, encoded by AAK05251_1.
- 4-Aminobenzoate + 2 Amino 4 hydroxy 6 hydroxymethyl 7 8 dihydropteridine -> Dihydropteroate + H2O in the cytosol. Dihydropteroate synthase, encoded by AAK05253_1.
Subsystem: Folate biosynthesis

- GTP + 3 H2O -> Formate + 2 H+ + Diphosphate + 2 5 Diamino 6 hydroxy 4 5 phosphoribosylamino pyrimidine in the cytosol. GTP cyclohydrolase II, encoded by AAK05093_1.
- H+ + H2O + 2 5 Diamino 6 hydroxy 4 5 phosphoribosylamino pyrimidine -> 5-Amino-6-(5'-phosphoribosylamino)uracil + Ammonium in the cytosol. Diaminohydroxyphosphoribosylaminopyrimidine deaminase, encoded by AAK05091_1.
Subsystem: Riboflavin metabolism

- Farnesyl diphosphate + 7 Isopentenyl diphosphate -> 7 Diphosphate + All trans Decaprenyl diphosphate in the cytosol. Decaprenyl synthase (EC 2.5.1.91), no gene assigned.
- Isopentenyl diphosphate + All trans Decaprenyl diphosphate -> Diphosphate + Undecaprenyl diphosphate in the cytosol. Undecaprenyl-diphosphate synthase, encoded by AAK06228_1.
Subsystem: Polyprenyl Metabolism

- ATP + CoA + Tetradecanoate (n-C14:0) -> AMP + Diphosphate + Tetradecanoyl-CoA (n-C14:0CoA) in the cytosol. Fatty acid  CoA ligase  tetradecanoate, encoded by AAK05880_1.
- ATP + CoA + Octadecanoate (n-C18:0) -> AMP + Diphosphate + Stearyl CoA n C180CoA in the cytosol. Fatty acid  CoA ligase  octadecanoate (EC 6.2.1.3), encoded by AAK05880_1.
Subsystem: Fatty Acid Degradation

- ATP + CoA + Hexadecanoate (n-C16:0) -> AMP + Palmitoyl-CoA (n-C16:0CoA) + Diphosphate in the cytosol. Fatty acid  CoA ligase  hexadecanoate (EC 6.2.1.3), encoded by AAK05880_1.
Subsystem: Fatty acid activation

- ATP + 9 CoA + 7 FAD + 8 H2O + 8 NAD+ + Octadecenoate (n-C18:1) -> 9 Acetyl-CoA + AMP + 7 FADH2 + 8 H+ + 8 NADH + Diphosphate in the cytosol. FAO10, no gene assigned.
- H2O + Phosphatidyl 1D myo inositol -> 1,2-Diacyl-sn-glycerol (dihexadecanoyl, n-C16:0) + H+ + 1D-myo-Inositol 1-phosphate in the cytosol. PLCD, no gene assigned.
Subsystem: Fatty Acid Metabolism

- D-Fructose 1-phosphate <-> Dihydroxyacetone phosphate + D-Glyceraldehyde in the cytosol. D Fructose 1 phosphate D glyceraldehyde 3 phosphate lyase (EC 4.1.2.13), encoded by AAK06007_1.
- NAD+ + D-Sorbitol -> D-Fructose + H+ + NADH in the cytosol. D sorbitol dehydrogenase  D fructose producing (EC 1.1.1.15), encoded by AAK05647_1.
Subsystem: Fructose and mannose metabolism

- Methanesulfonate + O2 + Flavin mononucleotide reduced -> Formaldehyde + FMN + H+ + H2O + Sulfite in the cytosol. FmnRD dependent monooxygenase  methanesulfonate, no gene assigned.
Subsystem: Phosphate and sulfur

- CTP + Glycerol 3-phosphate + H+ -> Diphosphate + CDPglycerol in the cytosol. Glycerol-3-phosphate cytidylyltransferase (EC 2.7.7.39), encoded by AAK04316_1.
Subsystem: Teichoic acid biosynthesis

- Glycine + H+ + Lipoylprotein -> CO2 + S Aminomethyldihydrolipoylprotein in the cytosol. Glycine-cleavage complex (EC 1.4.4.2), no gene assigned.
Subsystem: Glycine, serine and threonine metabolism

- 5,6,7,8-Tetrahydrofolate + S Aminomethyldihydrolipoylprotein -> 5,10-Methylenetetrahydrofolate + Ammonium + Dihydrolipolprotein in the cytosol. Glycine cleavage complex (EC 2.1.2.10), no gene assigned.
Subsystem: One carbon pool by folate

- 4-Aminobutanoate [cytosol] + L-Glutamate [extracellular space] <-> L-Glutamate [cytosol] + 4-Aminobutanoate [extracellular space]. 4-aminobutyrate/glutamate antiport, encoded by AAK05389_1.
Subsystem: Putative Transporters

- L-Glutamate + H+ -> 4-Aminobutanoate + CO2 in the cytosol. Glutamate Decarboxylase (EC 4.1.1.15), encoded by AAK05388_1.
Subsystem: Glutamate metabolism

- ATP + (R)-Glycerate -> 3-Phospho-D-glycerate + ADP + H+ in the cytosol. Glycerate kinase (EC 2.7.1.31), encoded by AAK04954_1.
Subsystem: Glyoxylate Metabolism

- 1124 H2O + Glycogen (n=1500 repeat units) (glc alpha 1,4/6 glc) -> 750 D-Glucose + 375 Maltose in the extracellular space. Glycogen hydrolysis by samylases, encoded by AAK05777_1.
Subsystem: Glycogen Metabolism

- Glycine + H2O + O2 -> Glyoxylate + Hydrogen peroxide + Ammonium in the cytosol. Glycine oxidase (EC 1.4.3.19, 1.4.3.3), encoded by AAK05971_1.
Subsystem: Glyoxylate and dicarboxylate metabolism

- 2 Reduced glutathione + Hydrogen peroxide -> Oxidized glutathione + 2 H2O in the cytosol. Glutathione peridoxase (EC 1.11.1.9), encoded by AAK05462_1.
Subsystem: Glutathione metabolism

- Butanoyl-CoA <-> Isobutyryl-CoA in the cytosol. Isobutyryl-CoA mutase (EC 5.4.99.13), no gene assigned.
- Myo-Inositol + NAD+ -> H+ + NADH + 2-Inosose in the cytosol. Inositol 2-dehydrogenase (EC 1.1.1.18), encoded by AAK05652_1.
Subsystem: Central Metabolism

- ATP [cytosol] + H2O [cytosol] + L-Lysine [extracellular space] -> ADP [cytosol] + H+ [cytosol] + L-Lysine [cytosol] + Phosphate [cytosol]. L-lysine transport via ABC system (EC 3.6.3.21), encoded by AAK06291_1.
Subsystem: ATP-driven transport

- H+ + Nicotinate + 5-Phospho-alpha-D-ribose 1-diphosphate -> Nicotinate D-ribonucleotide + Diphosphate in the cytosol. NAPRTase (EC 2.4.2.11), encoded by AAK05198_1.
Subsystem: Nicotinate and nicotinamide metabolism

- ATP + H2O -> ADP + H+ + Phosphate in the cytosol. Nucleoside-triphosphatase (ATP) (EC 3.6.4.9), encoded by AAK04119_1 or AAK05052_1 or AAK06024_1.
- ATP + H2O -> ADP + H+ + Phosphate in the cytosol. ATP maintenance requirement (EC 3.6.1.15, 3.6.1.3, 3.6.1.5), spontaneous (no gene).
Subsystem: Biomass and maintenance functions

- Nitrate + Reduced thioredoxin -> H2O + Nitrite + Oxidized thioredoxin in the cytosol. NTRARz, encoded by AAK04435_1.
Subsystem: Nitrite metabolism

- (S)-3-Methyl-2-oxopentanoate + CoA + NAD+ -> CO2 + NADH + 2-Methylbutanoyl-CoA in the cytosol. 2-oxoisovalerate dehydrogenase (acylating; 3-methyl-2-oxopentanoate) (EC 1.2.1.25), no gene assigned.
Subsystem: Valine, leucine and isoleucine degradation

- ATP + Bicarbonate + Pyruvate -> ADP + H+ + Oxaloacetate + Phosphate in the cytosol. Pyruvate carboxylase (EC 6.4.1.1), encoded by AAK04767_1.
- NAD+ + Dihydrolipoamide -> H+ + NADH + Lipoamide in the cytosol. Pyruvate dehydrogenase (dihydrolipoamide dehydrogenase) reversible (EC 1.8.1.4), encoded by AAK04157_1 or AAK06150_1.
Subsystem: TCA cycle

- H+ + Pyruvate + Lipoamide -> CO2 + S-Acetyldihydrolipoamide in the cytosol. Pyruvate dehydrogenase (lipoamide) (EC 1.2.4.1), encoded by AAK06150_1.
- CoA + S-Acetyldihydrolipoamide <-> Acetyl-CoA + Dihydrolipoamide in the cytosol. Pyruvate dehydrogenase (dihydrolipoamide) reversible (EC 2.3.1.12), no gene assigned.
Subsystem: Gluconeogenesis

- 2 Hydrogen peroxide + Pyridoxamine -> 2 H2O + Ammonium + 0.5 O2 + Pyridoxal in the cytosol. Pyridoxal oxidase (EC 1.4.3.5), no gene assigned.
Subsystem: Pyridoxine Metabolism

- H+ [extracellular space] + D-Sorbitol [extracellular space] -> H+ [cytosol] + D-Sorbitol [cytosol]. D sorbitol transport in via proton symport, encoded by AAK05604_1.
Subsystem: Secondary transporters

- H2O + Sucrose 6-phosphate -> Phosphate + Sucrose in the cytosol. Sucrose-phosphate phosphatase (EC 3.1.3.24), no gene assigned.
Subsystem: Glycogen and sucrose metabolism

- Pyruvate + L-Serine <-> L-Alanine + Hydroxypyruvate in the cytosol. Serine-pyruvate aminotransferase (EC 2.6.1.51), encoded by AAK04588_1.
Subsystem: Alanine, aspartate and glutamate metabolism

- H+ + NADPH + Succinyl-CoA <-> CoA + NADP+ + Succinic semialdehyde in the cytosol. Succinyl-coA reductase (NADPH) (EC 1.2.1.76), no gene assigned.
Subsystem: Oxidoreduction of electron transfer metabolites

- DTDP-L-rhamnose + NADP+ <-> DTDP-4-dehydro-6-deoxy-L-mannose + H+ + NADPH in the cytosol. DTDP-4-dehydrorhamnose reductase (EC 1.1.1.133), encoded by AAK04297_1.
Subsystem: Lipopolysaccharide biosynthesis

- L-Allo-threonine -> Acetaldehyde + Glycine in the cytosol. L-allo-Threonine Aldolase (EC 4.1.2.5), encoded by AAK04699_1.
- L-Threonine -> Acetaldehyde + Glycine in the cytosol. Threonine aldolase (EC 4.1.2.5), encoded by AAK04699_1.
Subsystem: Glycine, serine, alanine, and threonine metabolism

- H2O + Thiamin -> 4-Amino-5-hydroxymethyl-2-methylpyrimidine + 4-Methyl-5-(2-hydroxyethyl)-thiazole + H+ in the cytosol. Thiaminase (EC 3.5.99.2), encoded by AAK05877_1.
Subsystem: Thiamine metabolism

- 2-Oxoglutarate + L-Tryptophan <-> L-Glutamate + Indolepyruvate in the cytosol. Tryptophan transaminase (EC 2.6.1.27), encoded by AAK05937_1 or AAK06130_1.
Subsystem: Tryptophan metabolism

- H2O + UDP-N-acetyl-D-glucosamine -> N-Acetyl-D-mannosamine + H+ + UDP in the cytosol. UDP-N-acetyl-D-glucosamine 2-epimerase (Hydrolysis) (EC 5.1.3.7), encoded by AAK05364_1.
Subsystem: Aminosugar metabolism